Glycerophospholipid metabolism in Acinetobacter baumannii strain 470.3348
Subsystem of iCN718 strain model 470.3348, a genome-scale metabolic model of Acinetobacter baumannii strain 470.3348. It holds 24 reactions and 28 genes.

1. Glycerophosphodiester phosphodiesterase (Glycerophosphocholine) (GPDDA1), EC 3.1.4.2, 3.1.4.46
   Sn-Glycero-3-phosphocholine + H2O → Choline C5H14NO + Glycerol 3-phosphate + H+  (cytosol)
   Genes: ABAYE0604 or ABAYE0826

2. Glycerol-3-phosphate dehydrogenase (NADP) (G3PD2), EC 1.1.1.94
   Glycerol 3-phosphate + NADP+ → Dihydroxyacetone phosphate + H+ + NADPH  (cytosol)
   Genes: ABAYE1223

3. Glycerol-3-phosphate dehydrogenase (menaquinone-8) (G3PD6)
   Glycerol 3-phosphate + Menaquinone 8 ⇌ Dihydroxyacetone phosphate + Menaquinol 8  (cytosol)
   Genes: ABAYE0817

4. Glycerol 3 phosphate dehydrogenase  menaquinone 7 (G3PD4)
   Glycerol 3-phosphate + Menaquinone 7 C46H64O2 ⇌ Dihydroxyacetone phosphate + Menaquinol 7 C46H66O2  (cytosol)
   Genes: ABAYE0817

5. Glycerol 3 phosphate dehydrogenase  NAD (G3PD1ir), EC 1.1.1.8, 1.1.1.94
   Dihydroxyacetone phosphate + H+ + NADH → Glycerol 3-phosphate + NAD+  (cytosol)
   Genes: ABAYE1223

6. Glycerol-3-phosphate dehydrogenase (ubiquinone-8) (G3PD5)
   Glycerol 3-phosphate + Ubiquinone-8 → Dihydroxyacetone phosphate + Ubiquinol-8  (cytosol)
   Genes: ABAYE0817

7. Phosphatidylglycerol synthase (n-C16:0) (PGSA160), EC 2.7.8.5
   CDP-1,2-dihexadecanoylglycerol + Glycerol 3-phosphate ⇌ CMP C9H12N3O8P + H+ + Phosphatidylglycerophosphate (dihexadecanoyl, n-C16:0)  (cytosol)
   Genes: ABAYE3463

8. Phosphatidylserine syntase (n-C16:0) (PSSA160), EC 2.7.8.8
   CDP-1,2-dihexadecanoylglycerol + L-Serine ⇌ CMP C9H12N3O8P + H+ + Phosphatidylserine (dihexadecanoyl, n-C16:0)  (cytosol)
   Genes: ABAYE0470

9. CLS
   CDP-1,2-dihexadecanoylglycerol + Phosphatidylglycerol (dihexadecanoyl, n-C16:0) ⇌ Cardiolipin (tetrahexadecanoyl, n-C16:0) + CMP C9H12N3O8P  (cytosol)

10. Phosphatidylserine decarboxylase (n-C16:0) (PSD160), EC 4.1.1.65
   H+ + Phosphatidylserine (dihexadecanoyl, n-C16:0) → CO2 + Phosphatidylethanolamine (dihexadecanoyl, n-C16:0)  (cytosol)
   Genes: ABAYE0104

11. PEPHL
   Phosphatidylethanolamine (dihexadecanoyl, n-C16:0) ⇌ 2-Acyl-sn-glycero-3-phosphoethanolamine (n-C16:0) + 0.041 Beta hydroxy dodecanoic acid + 0.015 Decanoic acid + 0.048 Dodecanoic acid + 0.017 Heptadecanoic acid + 0.016 Heptadecenoic acid + 0.281 Hexadecanoic acid + 0.192 Hexadecenoic acid + 0.008 Octadecanoic acid + 0.375 Octadecenoic acid + 0.003 Pentadecanoic acid + 0.003 Tetradecanoic acid  (cytosol)
   Genes: ABAYE1646

12. G3POACTF
   0.041 Beta hydroxy dodecanoic acid + 0.015 Decanoyl acyl carrier protein + 0.048 Dodecanoyl-ACP + Glycerol 3-phosphate + 0.017 Heptadecanoyl-ACP + 0.016 Heptadecenoyl-ACP + 0.281 Hexanoyl acyl carrier protein + 0.192 Hexadecenoyl-ACP + 0.008 Octanoyl acyl carrier protein + 0.375 Octadecenoyl-ACP + 0.003 Pentadecanoyl-ACP + 0.003 Tetradecanoyl-ACP ⇌ 0.958 Acyl carrier protein + 1-acyl-sn-glycerol 3-phosphate  (cytosol)
   Genes: ABAYE0397

13. AGLPACTF
   1-acyl-sn-glycerol 3-phosphate + 0.041 Beta hydroxy dodecanoic acid + 0.015 Decanoyl acyl carrier protein + 0.048 Dodecanoyl-ACP + 0.017 Heptadecanoyl-ACP + 0.016 Heptadecenoyl-ACP + 0.281 Hexanoyl acyl carrier protein + 0.192 Hexadecenoyl-ACP + 0.008 Octanoyl acyl carrier protein + 0.375 Octadecenoyl-ACP + 0.003 Pentadecanoyl-ACP + 0.003 Tetradecanoyl-ACP ⇌ 0.958 Acyl carrier protein + 0.958 1,2-dihexadecanoyl-sn-glycerol 3-phosphate  (cytosol)
   Genes: ABAYE0497

14. CDP-diacylglycerol synthetase (n-C16:0) (DASYN160), EC 2.7.7.41
   CTP C9H12N3O14P3 + H+ + 1,2-dihexadecanoyl-sn-glycerol 3-phosphate ⇌ CDP-1,2-dihexadecanoylglycerol + Diphosphate  (cytosol)
   Genes: ABAYE1580

15. PLCE
   Phosphatidylethanolamine (dihexadecanoyl, n-C16:0) ⇌ 1,2-Diacyl-sn-glycerol (dihexadecanoyl, n-C16:0) + Ethanolamine phosphate  (cytosol)
   Genes: ABAYE1520 or ABAYE3825

16. Diacylglycerol kinase (n-C16:0) (DAGK160), EC 2.7.1.107
   1,2-Diacyl-sn-glycerol (dihexadecanoyl, n-C16:0) + ATP C10H12N5O13P3 → ADP C10H12N5O10P2 + H+ + 1,2-dihexadecanoyl-sn-glycerol 3-phosphate  (cytosol)
   Genes: ABAYE0824

17. PLCC
   Phosphatidylcholine(16:0/16:0) ⇌ 1,2-Diacyl-sn-glycerol (dihexadecanoyl, n-C16:0) + Choline phosphate  (cytosol)
   Genes: ABAYE1520 or ABAYE3825

18. PLCG
   Phosphatidylglycerol (dihexadecanoyl, n-C16:0) ⇌ 1,2-Diacyl-sn-glycerol (dihexadecanoyl, n-C16:0) + Glycerol 3-phosphate  (cytosol)
   Genes: ABAYE1520 or ABAYE3825

19. ACTF
   Acetyl-CoA + Glycerol 3-phosphate → 2-acyl-sn-glycerol 3-phosphate + CoA  (cytosol)
   Genes: ABAYE0497 or ABAYE0625 or ABAYE1513 or ABAYE1675 or ABAYE1715 or ABAYE2367 or ABAYE2457 or ABAYE2483 or ABAYE3572 or ABAYE3588 or ABAYE3697

20. PSPHL
   Phosphatidylserine (dihexadecanoyl, n-C16:0) → 2-acyl-sn-glycero-3-phosphoserine + 0.041 Beta hydroxy dodecanoic acid + 0.015 Decanoic acid + 0.048 Dodecanoic acid + 0.017 Heptadecanoic acid + 0.016 Heptadecenoic acid + 0.281 Hexadecanoic acid + 0.192 Hexadecenoic acid + 0.008 Octadecanoic acid + 0.375 Octadecenoic acid + 0.003 Pentadecanoic acid + 0.003 Tetradecanoic acid  (cytosol)
   Genes: ABAYE1646

21. Phosphatidylglycerol phosphate phosphatase (n-C16:0) (PGPP160), EC 3.1.3.27
   H2O + Phosphatidylglycerophosphate (dihexadecanoyl, n-C16:0) → Phosphatidylglycerol (dihexadecanoyl, n-C16:0) + Phosphate  (cytosol)
   Genes: ABAYE0749 or ABAYE3269

22. Glycerophosphodiester phosphodiesterase (Glycerophosphoethanolamine) (GPDDA2), EC 3.1.4.2, 3.1.4.46
   Sn-Glycero-3-phosphoethanolamine + H2O → Ethanolamine + Glycerol 3-phosphate + H+  (cytosol)
   Genes: ABAYE0604 or ABAYE0826

23. Ethanolamine ammonia-lyase (ETHAAL), EC 4.3.1.7
   Ethanolamine → Acetaldehyde + Ammonium  (cytosol)
   Genes: ABAYE1457 and ABAYE1458

24. PCPHL
   Phosphatidylcholine(16:0/16:0) → 2-acyl-sn-glycero-3-phosphatidylcholine + 0.041 Beta hydroxy dodecanoic acid + 0.015 Decanoic acid + 0.048 Dodecanoic acid + 0.017 Heptadecanoic acid + 0.016 Heptadecenoic acid + 0.281 Hexadecanoic acid + 0.192 Hexadecenoic acid + 0.008 Octadecanoic acid + 0.375 Octadecenoic acid + 0.003 Pentadecanoic acid + 0.003 Tetradecanoic acid  (cytosol)
   Genes: ABAYE1646